# Cardiolipin Biosynthesis CL(i-15:0/16:0/a-21:0/i-24:0) (SMP0688381)

Organism: Rattus norvegicus
Category: Metabolite Pathway / Metabolic
Propagated by homology from SMP0236045

## Summary
Cardiolipin (CL) is an important component of the inner mitochondrial membrane where it constitutes about 20% of the total lipid composition. It is essential for the optimal function of numerous enzymes that are involved in mitochondrial energy metabolism (Wikipedia). Cardiolipin biosynthesis occurs mainly in the mitochondria, but there also exists an alternative synthesis route for CDP-diacylglycerol that takes place in the endoplasmic reticulum. This second route may supplement this pathway. All membrane-localized enzymes are coloured dark green in the image. First, dihydroxyacetone phosphate (or glycerone phosphate) from glycolysis is used by the cytosolic enzyme glycerol-3-phosphate dehydrogenase [NAD(+)] to synthesize sn-glycerol 3-phosphate. Second, the mitochondrial outer membrane enzyme glycerol-3-phosphate acyltransferase esterifies an acyl-group to the sn-1 position of sn-glycerol 3-phosphate to form 1-acyl-sn-glycerol 3-phosphate (lysophosphatidic acid or LPA). Third, the enzyme 1-acyl-sn-glycerol-3-phosphate acyltransferase converts LPA into phosphatidic acid (PA or 1,2-diacyl-sn-glycerol 3-phosphate) by esterifying an acyl-group to the sn-2 position of the glycerol backbone. PA is then transferred to the inner mitochondrial membrane to continue cardiolipin synthesis. Fourth, magnesium-dependent phosphatidate cytidylyltransferase catalyzes the conversion of PA into CDP-diacylglycerol. Fifth, CDP-diacylglycerol--glycerol-3-phosphate 3-phosphatidyltransferase synthesizes phosphatidylglycerophosphate (PGP). Sixth, phosphatidylglycerophosphatase and protein-tyrosine phosphatase dephosphorylates PGP to form phosphatidylglycerol (PG). Last, cardiolipin synthase catalyzes the synthesis of cardiolipin by transferring a phosphatidyl group from a second CDP-diacylglycerol to PG. It requires a divalent metal cation cofactor.

## References
PMID 15057822, PMID 22673903, PMID 15489334, PMID 15632090